Transport, Outer Membrane Porin in an organism or community that the file does not name
Subsystem of B_longum_subsp_infantis (cdanielmachado/carveme_paper), a genome-scale metabolic model of an organism or community that the file does not name. It holds 46 reactions and 2 genes.
The model file names no subsystems; reactions are grouped by the subsystem or pathway that their identifiers have in BiGG, VMH, KEGG or MetaCyc, so a group may be only a fragment of its pathway.

1. LalaDgluMdap (tripeptide) transport via diffusion (extracellular to periplasm)
   L-alanine-D-glutamate-meso-2,6-diaminoheptanedioate [extracellular space] ⇌ L-alanine-D-glutamate-meso-2,6-diaminoheptanedioate [periplasm]

2. LalaDgluMdapDala (pentapeptide) transport via diffusion (extracellular to periplasm)
   L-alanine-D-glutamate-meso-2,6-diaminoheptanedioate-D-alanine [extracellular space] ⇌ L-alanine-D-glutamate-meso-2,6-diaminoheptanedioate-D-alanine [periplasm]

3. N-Acetyl-D-glucosamine transport via diffusion (extracellular to periplasm)
   N-Acetyl-D-glucosamine [extracellular space] ⇌ N-Acetyl-D-glucosamine [periplasm]

4. Adenine transport via diffusion (extracellular to periplasm)
   Adenine [extracellular space] ⇌ Adenine [periplasm]

5. D-alanyl-D-alanine (DalaDala) transport via diffusion (extracellular to periplasm)
   D-Alanyl-D-alanine [extracellular space] ⇌ D-Alanyl-D-alanine [periplasm]

6. L-alanine transport via diffusion (extracellular to periplasm)
   L-Alanine [extracellular space] ⇌ L-Alanine [periplasm]

7. GlcNAc-anhMurNAc transport via diffusion (extracellular to periplasm)
   N-Acetyl-D-glucosamine(anhydrous)N-Acetylmuramic acid [extracellular space] ⇌ N-Acetyl-D-glucosamine(anhydrous)N-Acetylmuramic acid [periplasm]

8. L-aspartate transport via diffusion (extracellular to periplasm)
   L-Aspartate [extracellular space] ⇌ L-Aspartate [periplasm]

9. Beta-alanine transport via diffusion (extracellular to periplasm)
   Beta-Alanine [extracellular space] ⇌ Beta-Alanine [periplasm]

10. Calcium (Ca+2) transport via diffusion (extracellular to periplasm), EC 3.6.3.8
   Calcium [extracellular space] ⇌ Calcium [periplasm]

11. Cadmium (Cd+2) transport via diffusion (extracellular to periplasm)
   Cadmium [extracellular space] ⇌ Cadmium [periplasm]

12. L-Cysteinylglycine transport via diffusion (extracellular to periplasm)
   Cys-Gly [extracellular space] ⇌ Cys-Gly [periplasm]

13. Chloride (Cl-1) transport via diffusion (extracellular to periplasm)
   Chloride [extracellular space] ⇌ Chloride [periplasm]

14. D-arabinose transport via diffusion (extracellular to periplasm)
   D Arabinose [extracellular space] ⇌ D Arabinose [periplasm]
   Genes: BAJ68199_1

15. Decanoate transport via diffusion (extracellular to periplasm)
   Decanoate (n-C10:0) [extracellular space] ⇌ Decanoate (n-C10:0) [periplasm]

16. D-serine transport via diffusion (extracellular to periplasm)
   D-Serine [extracellular space] ⇌ D-Serine [periplasm]

17. Formaldehyde transport via diffusion (extracellular to periplasm)
   Formaldehyde [extracellular space] ⇌ Formaldehyde [periplasm]

18. Iron (II) transport via diffusion (extracellular to periplasm)
   Fe2+ [extracellular space] ⇌ Fe2+ [periplasm]

19. Iron (III) transport via diffusion (extracellular to periplasm)
   Fe3+ [extracellular space] ⇌ Fe3+ [periplasm]

20. L-fucose transport via diffusion (extracellular to periplasm)
   L-Fucose [extracellular space] ⇌ L-Fucose [periplasm]

21. Glucose transport via diffusion (extracellular to periplasm)
   D-Glucose [extracellular space] ⇌ D-Glucose [periplasm]

22. Glycine transport via diffusion (extracellular to periplasm)
   Glycine [extracellular space] ⇌ Glycine [periplasm]

23. H2O transport via diffusion (extracellular to periplasm)
   H2O [extracellular space] ⇌ H2O [periplasm]
   Genes: none (spontaneous)

24. H2s transport via diffusion (extracellular to periplasm)
   Hydrogen sulfide [extracellular space] ⇌ Hydrogen sulfide [periplasm]

25. Hydrogen transport via diffusion (extracellular to periplasm)
   H2 [extracellular space] ⇌ H2 [periplasm]

26. Inositol transport via diffusion (extracellular to periplasm)
   Myo-Inositol [extracellular space] ⇌ Myo-Inositol [periplasm]

27. Potassium transport via diffusion (extracellular to periplasm)
   Potassium [extracellular space] ⇌ Potassium [periplasm]

28. L-methionine S-oxide diffusion (extracellular)
   L-Methionine Sulfoxide [extracellular space] ⇌ L-Methionine Sulfoxide [periplasm]

29. L-methionine R-oxide diffusion (extracellular)
   L-methionine-R-sulfoxide [extracellular space] ⇌ L-methionine-R-sulfoxide [periplasm]

30. Magnesium (Mg+2) transport via diffusion (extracellular to periplasm)
   Magnesium [extracellular space] ⇌ Magnesium [periplasm]

31. S-methyl-L-methionine transport via diffusion (extracellular to periplasm)
   S-Methyl-L-methionine [extracellular space] ⇌ S-Methyl-L-methionine [periplasm]

32. Ammonia transport via diffusion (extracellular to periplasm)
   Ammonium [extracellular space] ⇌ Ammonium [periplasm]
   Genes: none (spontaneous)

33. Nickel transport via diffusion (extracellular to periplasm)
   Nickel [extracellular space] ⇌ Nickel [periplasm]

34. Nitrite transport via diffusion (extracellular to periplasm)
   Nitrite [extracellular space] ⇌ Nitrite [periplasm]

35. L-phenylalanine transport via diffusion (extracellular to periplasm)
   L-Phenylalanine [extracellular space] ⇌ L-Phenylalanine [periplasm]

36. Propionate transport via diffusion
   Propionate (n-C3:0) [extracellular space] ⇌ Propionate (n-C3:0) [periplasm]

37. Phosphonate transport via diffusion (extracellular to periplasm)
   Phosphonate [extracellular space] ⇌ Phosphonate [periplasm]

38. L-proline transport via diffusion (extracellular to periplasm)
   L-Proline [extracellular space] ⇌ L-Proline [periplasm]

39. Putrescine transport via diffusion (extracellular to periplasm)
   Putrescine [extracellular space] ⇌ Putrescine [periplasm]

40. Raffinose transport transport via diffusion extracellular to periplasm
   Raffinose [extracellular space] ⇌ Raffinose [periplasm]
   Genes: BAJ68199_1

41. Ribose transport via diffusion (extracellular to periplasm)
   D-Ribose [extracellular space] ⇌ D-Ribose [periplasm]

42. Sucrose transport transport via diffusion (extracellular to periplasm)
   Sucrose [extracellular space] ⇌ Sucrose [periplasm]

43. Sucrose transport via permease
   Sucrose [periplasm] → Sucrose [cytosol]
   Genes: BAJ68395_1

44. L-tryptophan transport via diffusion (extracellular to periplasm)
   L-Tryptophan [extracellular space] ⇌ L-Tryptophan [periplasm]

45. UMP transport via diffusion (extracellular to periplasm)
   UMP [extracellular space] ⇌ UMP [periplasm]

46. Uracil transport via diffusion (extracellular to periplasm)
   Uracil [extracellular space] ⇌ Uracil [periplasm]

Genes: BAJ68199_1, BAJ68395_1